One subsystem of 4_Group3_ENRICHMENT (AuReMe/MeneVal), a genome-scale metabolic model of an organism or community that the file does not name: 3 reactions and 1 gene.
The model file names no subsystems; reactions are grouped by the subsystem or pathway that their identifiers have in BiGG, VMH, KEGG or MetaCyc, so a group may be only a fragment of its pathway.

reaction | equation | compartment | EC | gene rule | PMID
FPGS | a tetrahydrofolate + L-glutamate + ATP => ADP + a tetrahydrofolate + phosphate | cytosol | - | c2860 | -
FORMYLTHFGLUSYNTH-RXN | an N10-formyltetrahydrofolate + L-glutamate + ATP => ADP + an N10-formyltetrahydrofolate + phosphate | cytosol | - | c2860 | -
RXN0-2921 | L-glutamate + a 5,10-methylenetetrahydrofolate + ATP => ADP + phosphate + a 5,10-methylenetetrahydrofolate | cytosol | - | c2860 | -

Subsystem: folate polyglutamylation